Glycolysis / Gluconeogenesis in Phaseolus vulgaris
Subsystem of Phaseolus_vulgaris_SEED_model (dengxiao01/model_contorl), a genome-scale metabolic model of Phaseolus vulgaris. It holds 45 reactions and 90 genes.
The model file names no subsystems; reactions are grouped by the subsystem or pathway that their identifiers have in BiGG, VMH, KEGG or MetaCyc, so a group may be only a fragment of its pathway.

reaction | equation | compartment | EC | gene rule | PMID
pyruvate thiamin diphosphate acetaldehydetransferase decarboxylating d0 | Pyruvate + TPP + H+ -> CO2 + 2-Hydroxyethyl-ThPP | stroma_0 | 1.2.4.1, 2.2.1.6, 4.1.1.1 | (Phvul.002G077600.1 or Phvul.010G119600.1 or Phvul.003G056300.1 or Phvul.009G257800.1) or (Phvul.008G000800.1 or Phvul.006G165600.1) | -
pyruvate thiamin diphosphate acetaldehydetransferase decarboxylating m0 | Pyruvate + TPP + H+ -> CO2 + 2-Hydroxyethyl-ThPP | mitochondria_0 | 1.2.4.1, 2.2.1.6, 4.1.1.1 | (Phvul.002G077600.1 or Phvul.010G119600.1 or Phvul.003G056300.1 or Phvul.009G257800.1) or (Phvul.008G000800.1 or Phvul.006G165600.1) | -
ATP pyruvate 2 O phosphotransferase d0 | ATP + Pyruvate <-> ADP + Phosphoenolpyruvate + H+ | stroma_0 | 2.7.1.40 | Phvul.007G224500.1 or Phvul.004G101700.1 or Phvul.007G106100.1 or Phvul.007G077700.1 or Phvul.004G078400.1 or Phvul.002G101300.1 or Phvul.007G110900.1 or Phvul.002G005600.1 or Phvul.004G000800.1 or Phvul.001G185200.1 or Phvul.007G244900.1 | -
2 phospho D glycerate hydro lyase phosphoenolpyruvate forming d0 | 2-Phospho-D-glycerate <-> H2O + Phosphoenolpyruvate | stroma_0 | 4.2.1.11 | Phvul.004G127500.1 or Phvul.009G191100.1 or Phvul.001G186100.1 | -
ATP oxaloacetate carboxy lyase transphosphorylatingphosphoenolpyruvate forming | ATP + Oxaloacetate -> ADP + CO2 + Phosphoenolpyruvate | cytosol_0 | 4.1.1.49 | Phvul.002G139200.1 or Phvul.003G285900.1 | -
ATP pyruvate 2 O phosphotransferase | ATP + Pyruvate <-> ADP + Phosphoenolpyruvate + H+ | cytosol_0 | 2.7.1.40 | Phvul.007G224500.1 or Phvul.004G101700.1 or Phvul.007G106100.1 or Phvul.007G077700.1 or Phvul.004G078400.1 or Phvul.002G101300.1 or Phvul.007G110900.1 or Phvul.002G005600.1 or Phvul.004G000800.1 or Phvul.001G185200.1 or Phvul.007G244900.1 | -
2 phospho D glycerate hydro lyase phosphoenolpyruvate forming | 2-Phospho-D-glycerate <-> H2O + Phosphoenolpyruvate | cytosol_0 | 4.2.1.11 | Phvul.004G127500.1 or Phvul.009G191100.1 or Phvul.001G186100.1 | -
ATP oxaloacetate carboxy lyase transphosphorylatingphosphoenolpyruvate forming n0 | ATP + Oxaloacetate -> ADP + CO2 + Phosphoenolpyruvate | nucleus_0 | 4.1.1.49 | Phvul.002G139200.1 or Phvul.003G285900.1 | -
2 phospho D glycerate hydro lyase phosphoenolpyruvate forming n0 | 2-Phospho-D-glycerate <-> H2O + Phosphoenolpyruvate | nucleus_0 | 4.2.1.11 | Phvul.004G127500.1 or Phvul.009G191100.1 or Phvul.001G186100.1 | -
(S)-Lactate:NAD+ oxidoreductase | NAD + L-Lactate <-> NADH + Pyruvate + H+ | cytosol_0 | 1.1.1.27 | Phvul.002G062000.1 or Phvul.003G219400.1 | -
Acetaldehyde:NAD+ oxidoreductase | H2O + NAD + Acetaldehyde -> NADH + Acetate + 2 H+ | stroma_0 | 1.2.1.3, 1.2.1.5 | Phvul.009G226700.1 or Phvul.003G199100.1 or Phvul.003G052500.1 or Phvul.002G072100.1 or Phvul.003G258500.1 or Phvul.001G072600.1 or Phvul.009G126400.1 or Phvul.004G018000.1 | -
Acetate:CoA ligase (AMP-forming) | ATP + CoA + Acetate -> PPi + AMP + Acetyl-CoA + H+ | stroma_0 | 6.2.1.1 | Phvul.001G097800.1 | -
Acetaldehyde:NAD+ oxidoreductase | H2O + NAD + Acetaldehyde -> NADH + Acetate + 2 H+ | mitochondria_0 | 1.2.1.3, 1.2.1.5 | Phvul.009G226700.1 or Phvul.003G199100.1 or Phvul.003G052500.1 or Phvul.002G072100.1 or Phvul.003G258500.1 or Phvul.001G072600.1 or Phvul.009G126400.1 or Phvul.004G018000.1 | -
Ethanol:NAD+ oxidoreductase | NAD + Ethanol <-> NADH + H+ + Acetaldehyde | cytosol_0 | 1.1.1.1, 1.1.1.71 | Phvul.003G287400.1 or Phvul.002G268500.1 or Phvul.001G067300.1 or Phvul.002G144800.1 or Phvul.002G144600.1 or Phvul.002G144500.1 or Phvul.003G287500.1 or Phvul.001G064000.1 or Phvul.002G144700.1 or Phvul.009G149500.1 or Phvul.009G134700.1 or Phvul.007G039800.1 | -
Acetaldehyde:NAD+ oxidoreductase | H2O + NAD + Acetaldehyde -> NADH + Acetate + 2 H+ | cytosol_0 | 1.2.1.3, 1.2.1.5 | Phvul.009G226700.1 or Phvul.003G199100.1 or Phvul.003G052500.1 or Phvul.002G072100.1 or Phvul.003G258500.1 or Phvul.001G072600.1 or Phvul.009G126400.1 or Phvul.004G018000.1 | -
D glyceraldehyde 3 phosphate aldose ketose isomerase m0 | Glyceraldehyde3-phosphate <-> Glycerone-phosphate | mitochondria_0 | 5.3.1.1 | Phvul.001G181000.1 or Phvul.005G144100.1 | -
D-Glyceraldehyde-3-phosphate:NAD+ oxidoreductase(phosphorylating) | NAD + Phosphate + Glyceraldehyde3-phosphate <-> NADH + H+ + 1,3-Bisphospho-D-glycerate | mitochondria_0 | 1.2.1.12, 1.2.1.59 | Phvul.001G098100.1 or Phvul.005G059200.1 or Phvul.009G168400.1 or Phvul.004G057600.1 or Phvul.009G006600.1 or Phvul.004G057700.1 or Phvul.009G168500.1 or Phvul.001G259000.1 | -
D-Glyceraldehyde-3-phosphate:NAD+ oxidoreductase(phosphorylating) | NAD + Phosphate + Glyceraldehyde3-phosphate <-> NADH + H+ + 1,3-Bisphospho-D-glycerate | nucleus_0 | 1.2.1.12, 1.2.1.59 | Phvul.001G098100.1 or Phvul.005G059200.1 or Phvul.009G168400.1 or Phvul.004G057600.1 or Phvul.009G006600.1 or Phvul.004G057700.1 or Phvul.009G168500.1 or Phvul.001G259000.1 | -
2-Phospho-D-glycerate 2,3-phosphomutase | 2-Phospho-D-glycerate <-> 3-Phosphoglycerate | cytosol_0 | 5.4.2.1, 5.4.2.11, 5.4.2.12 | (Phvul.008G077900.1 or Phvul.008G021600.1) or (Phvul.008G077900.1 or Phvul.008G021600.1) | -
ATP:3-phospho-D-glycerate 1-phosphotransferase | ATP + 3-Phosphoglycerate <-> ADP + 1,3-Bisphospho-D-glycerate | cytosol_0 | 2.7.2.3 | Phvul.005G050700.1 | -
D-Glyceraldehyde-3-phosphate:NAD+ oxidoreductase(phosphorylating) | NAD + Phosphate + Glyceraldehyde3-phosphate <-> NADH + H+ + 1,3-Bisphospho-D-glycerate | cytosol_0 | 1.2.1.12, 1.2.1.59 | Phvul.001G098100.1 or Phvul.005G059200.1 or Phvul.009G168400.1 or Phvul.004G057600.1 or Phvul.009G006600.1 or Phvul.004G057700.1 or Phvul.009G168500.1 or Phvul.001G259000.1 | -
2-Phospho-D-glycerate 2,3-phosphomutase | 2-Phospho-D-glycerate <-> 3-Phosphoglycerate | stroma_0 | 5.4.2.1, 5.4.2.11, 5.4.2.12 | Phvul.002G261600.1 or Phvul.009G029000.1 | -
ATP:3-phospho-D-glycerate 1-phosphotransferase | ATP + 3-Phosphoglycerate <-> ADP + 1,3-Bisphospho-D-glycerate | stroma_0 | 2.7.2.3 | Phvul.005G050700.1 | -
D-Glyceraldehyde-3-phosphate:NAD+ oxidoreductase(phosphorylating) | NAD + Phosphate + Glyceraldehyde3-phosphate <-> NADH + H+ + 1,3-Bisphospho-D-glycerate | stroma_0 | 1.2.1.12, 1.2.1.59 | Phvul.001G098100.1 or Phvul.005G059200.1 or Phvul.009G168400.1 or Phvul.004G057600.1 or Phvul.009G006600.1 or Phvul.004G057700.1 or Phvul.009G168500.1 or Phvul.001G259000.1 | -
D-Glyceraldehyde-3-phosphate:NADP+ oxidoreductase(phosphorylating) | NADP + Phosphate + Glyceraldehyde3-phosphate <-> NADPH + H+ + 1,3-Bisphospho-D-glycerate | stroma_0 | 1.2.1.13, 1.2.1.59 | Phvul.001G098100.1 or Phvul.009G006600.1 | -
ATP beta D glucose 6 phosphotransferase m0 | ATP + beta-D-Glucose -> ADP + H+ + beta-D-Glucose 6-phosphate | mitochondria_0 | 2.7.1.1, 2.7.1.2 | Phvul.011G023700.1 or Phvul.010G144900.1 or Phvul.004G175500.1 or Phvul.002G308400.1 | -
beta-D-Glucose 6-phosphate ketol-isomerase | beta-D-Glucose 6-phosphate <-> D-fructose-6-phosphate | stroma_0 | 5.3.1.9 | Phvul.009G057500.1 or Phvul.008G180200.1 or Phvul.004G023500.1 | -
ATP:alpha-D-glucose 6-phosphotransferase | ATP + ALPHA-D-GLUCOSE -> ADP + H+ + 6-O-phosphonato-alpha-D-glucopyranose | mitochondria_0 | 2.7.1.1, 2.7.1.2 | Phvul.011G023700.1 or Phvul.010G144900.1 or Phvul.004G175500.1 or Phvul.002G308400.1 | -
phosphoglucose mutase | Glucose-1-phosphate <-> 6-O-phosphonato-alpha-D-glucopyranose | cytosol_0 | 5.4.2.2 | Phvul.007G064900.1 | -
alpha-D-Glucose 6-phosphate phosphohydrolase | H2O + 6-O-phosphonato-alpha-D-glucopyranose <-> Phosphate + ALPHA-D-GLUCOSE | cytosol_0 | 3.1.3.9 | Phvul.001G078300.1 or Phvul.002G004200.1 | -
alpha D Glucose 6 phosphate ketol isomerase | 6-O-phosphonato-alpha-D-glucopyranose <-> 6-O-phosphonato-beta-D-fructofuranose | cytosol_0 | 5.3.1.9 | Phvul.009G057500.1 or Phvul.008G180200.1 or Phvul.004G023500.1 | -
ATP D fructose 6 phosphate 1 phosphotransferase | ATP + 6-O-phosphonato-beta-D-fructofuranose -> ADP + H+ + 1,6-di-O-phosphonato-beta-D-fructofuranose | cytosol_0 | 2.7.1.11 | Phvul.004G173900.1 or Phvul.003G088700.1 or Phvul.005G165100.1 or Phvul.003G289600.1 or Phvul.002G148700.1 or Phvul.010G143900.1 or Phvul.007G136000.1 or Phvul.002G306800.1 | -
beta D fructose 1 6 bisphosphate D glyceraldehyde 3 phosphate lyase glycerone phosphate forming | 1,6-di-O-phosphonato-beta-D-fructofuranose <-> Glycerone-phosphate + Glyceraldehyde3-phosphate | cytosol_0 | 4.1.2.13 | Phvul.007G222900.1 or Phvul.011G039100.1 or Phvul.008G189200.1 or Phvul.007G033800.1 or Phvul.008G282000.1 | -
D glyceraldehyde 3 phosphate aldose ketose isomerase | Glyceraldehyde3-phosphate <-> Glycerone-phosphate | cytosol_0 | 5.3.1.1 | Phvul.001G181000.1 or Phvul.005G144100.1 | -
D-glyceraldehyde 3-phosphate:NADP+ oxidoreductase | H2O + NADP + Glyceraldehyde3-phosphate -> NADPH + 2 H+ + 3-Phosphoglycerate | cytosol_0 | 1.2.1.9 | Phvul.003G157200.1 or Phvul.001G045700.1 | -
beta D Fructose 1 6 bisphosphate 1 phosphohydrolase | H2O + 1,6-di-O-phosphonato-beta-D-fructofuranose <-> Phosphate + 6-O-phosphonato-beta-D-fructofuranose | cytosol_0 | 3.1.3.11 | Phvul.004G128900.1 or Phvul.008G112000.1 or Phvul.004G095800.1 or Phvul.007G079500.1 or Phvul.002G213400.1 | -
glucose-6-phosphate isomerase, putative | 6-O-phosphonato-alpha-D-glucopyranose <-> beta-D-Glucose 6-phosphate | cytosol_0 | 5.1.3.15 | unknown gene | -
beta-D-Glucose 6-phosphate ketol-isomerase | beta-D-Glucose 6-phosphate <-> D-fructose-6-phosphate | cytosol_0 | 5.3.1.9 | Phvul.009G057500.1 or Phvul.008G180200.1 or Phvul.004G023500.1 | -
phosphoglucose mutase d0 | Glucose-1-phosphate <-> 6-O-phosphonato-alpha-D-glucopyranose | stroma_0 | 5.4.2.2 | Phvul.007G064900.1 | -
alpha-D-Glucose 6-phosphate phosphohydrolase | H2O + 6-O-phosphonato-alpha-D-glucopyranose <-> Phosphate + ALPHA-D-GLUCOSE | stroma_0 | 3.1.3.9 | Phvul.001G078300.1 or Phvul.002G004200.1 | -
alpha D Glucose 6 phosphate ketol isomerase d0 | 6-O-phosphonato-alpha-D-glucopyranose <-> 6-O-phosphonato-beta-D-fructofuranose | stroma_0 | 5.3.1.9 | Phvul.009G057500.1 or Phvul.008G180200.1 or Phvul.004G023500.1 | -
ATP D fructose 6 phosphate 1 phosphotransferase d0 | ATP + 6-O-phosphonato-beta-D-fructofuranose -> ADP + H+ + 1,6-di-O-phosphonato-beta-D-fructofuranose | stroma_0 | 2.7.1.11 | Phvul.004G173900.1 or Phvul.003G088700.1 or Phvul.005G165100.1 or Phvul.003G289600.1 or Phvul.002G148700.1 or Phvul.010G143900.1 or Phvul.007G136000.1 or Phvul.002G306800.1 | -
beta D fructose 1 6 bisphosphate D glyceraldehyde 3 phosphate lyase glycerone phosphate forming d0 | 1,6-di-O-phosphonato-beta-D-fructofuranose <-> Glycerone-phosphate + Glyceraldehyde3-phosphate | stroma_0 | 4.1.2.13 | Phvul.007G222900.1 or Phvul.011G039100.1 or Phvul.008G189200.1 or Phvul.007G033800.1 or Phvul.008G282000.1 | -
D glyceraldehyde 3 phosphate aldose ketose isomerase d0 | Glyceraldehyde3-phosphate <-> Glycerone-phosphate | stroma_0 | 5.3.1.1 | Phvul.001G181000.1 or Phvul.005G144100.1 | -
beta D Fructose 1 6 bisphosphate 1 phosphohydrolase d0 | H2O + 1,6-di-O-phosphonato-beta-D-fructofuranose <-> Phosphate + 6-O-phosphonato-beta-D-fructofuranose | stroma_0 | 3.1.3.11 | Phvul.004G128900.1 or Phvul.008G112000.1 or Phvul.004G095800.1 or Phvul.007G079500.1 or Phvul.002G213400.1 | -